Vitamin B12 metabolism in Staphylococcus epidermidis 14 1 R1 SE
Subsystem of AGORA2 Staphylococcus epidermidis 14 1 R1 SE, a genome-scale metabolic model of Staphylococcus epidermidis 14 1 R1 SE, version 2.01. It holds 11 reactions and 7 genes.

1. Cobinamide adenyltransferase, EC 2.5.1.17
   ATP + Cobinamide + H+ <-> Adenosyl cobinamide + triphosphate(5-)  (cytosol)

2. Adenosyl cobinamide kinase, EC 2.7.1.156
   Adenosyl cobinamide + ATP -> Adenosyl cobinamide phosphate + ADP + H+  (cytosol)
   Genes: HMPREF9956_RS07810 or WP_002475774.1

3. Adenosyl cobinamide phosphate guanyltransferase, EC 2.7.1.156
   Adenosyl cobinamide phosphate + GTP + H+ -> Adenosine-GDP-cobinamide + Diphosphate  (cytosol)

4. Adenosylcobalamin 5-phosphate synthase, EC 3.1.3.73
   Adenosine-GDP-cobinamide + N1-(alpha-D-ribosyl)-5,6-dimethylbenzimidazole -> Adenosylcobalamin + GMP + H+  (cytosol)

5. Adenosyl cobinamide kinase (GTP), EC 2.7.1.156
   Adenosyl cobinamide + GTP -> Adenosyl cobinamide phosphate + GDP + H+  (cytosol)
   Genes: HMPREF9956_RS07810 or WP_002475774.1

6. Oxygen Independent coproporphyrinogen-III oxidase, EC 1.3.99.22
   2 S-Adenosyl-L-methionine + Coproporphyrinogen III -> 2 CO2 + 2 5-Deoxyadenosine + 2 L-methionine + Protoporphyrinogen IX  (cytosol)

7. alpha-ribazole 5-phosphate phosphatase, EC 3.1.3.-
   N1-(5-Phospho-alpha-D-ribosyl)-5,6-dimethylbenzimidazole + H2O -> phosphate + N1-(alpha-D-ribosyl)-5,6-dimethylbenzimidazole  (cytosol)

8. S adenosyl L methionine uroporphyrinogen III C methyltransferase
   S-Adenosyl-L-methionine + Uroporphyrinogen III <-> S-Adenosyl-L-homocysteine + H+ + Precorrin 1  (cytosol)
   Genes: HMPREF9956_RS06845 or HMPREF9956_RS04175

9. S adenosyl L methionine precorrin 1 C methyltransferase
   S-Adenosyl-L-methionine + Precorrin 1 <-> S-Adenosyl-L-homocysteine + dihydrosirohydrochlorin  (cytosol)
   Genes: HMPREF9956_RS06845 or HMPREF9956_RS04175

10. sirohydrochlorin dehydrogenase (NAD), EC 1.3.1.76, 2.1.1.107
   dihydrosirohydrochlorin + NAD+ -> H+ + NADH + sirohydrochlorin  (cytosol)
   Genes: 1000590.6.1364_1.peg or 1000590.6.1365_2.peg or 1000590.6.837_2.peg

11. sirohydrochlorin ferrochelatase, EC 2.1.1.107, 1.3.1.76, 4.99.1.4
   Fe2+ + sirohydrochlorin -> 3 H+ + Siroheme  (cytosol)